One subsystem of Leptolyngbya_sp.O-77 (paromita98/RECONSTRUCTION-OF-GENOME-SCALE-METABOLIC-MODEL), a genome-scale metabolic model of an organism or community that the file does not name: 4 reactions and 3 genes.

1. UTP:alpha-D-glucose-1-phosphate uridylyltransferase, EC 2.7.7.64, 2.7.7.9
   UTP + Glucose-1-phosphate <=> PPi + UDP-glucose  (cytosol)
   Genes: NZ_AP017367_1_4474461_4475468 or NZ_AP017367_1_964120_963026

2. UDPglucose 4-epimerase, EC 5.1.3.2
   UDP-glucose <=> UDP-galactose  (cytosol)
   Genes: NZ_AP017367_1_220727_221689

3. UDP-N-acetyl-D-glucosamine 4-epimerase, EC 5.1.3.2
   UDP-N-acetylglucosamine <=> UDP-N-acetyl-D-galactosamine  (cytosol)
   Genes: NZ_AP017367_1_220727_221689

4. dTDPglucose 4-epimerase, EC 5.1.3.2
   dTDPglucose <=> dTDP-galactose  (cytosol)
   Genes: NZ_AP017367_1_220727_221689

Subsystem: stachyose degradation